Sphingolipid metabolism in Lactiplantibacillus plantarum
Subsystem of Lactobacillus plantarum strain RI-203 (Tjmoutinho/Lactobacillus), a genome-scale metabolic model of Lactiplantibacillus plantarum. It holds 5 reactions and 4 genes.
The model file names no subsystems; reactions are grouped by the subsystem or pathway that their identifiers have in BiGG, VMH, KEGG or MetaCyc, so a group may be only a fragment of its pathway.

- H2O + LacCer <-> Galactose + Glucocerebroside in the cytosol. beta-D-Galactosyl-1,4-beta-D-glucosylceramide galactohydrolase (EC 3.2.1.23), encoded by 1590_._623_._peg_._2266.
- H2O + LacCer <-> beta D-Galactose + Glucocerebroside in the cytosol. beta-D-Galactosyl-1,4-beta-D-glucosylceramide galactohydrolase (EC 3.2.1.23), encoded by 1590_._623_._peg_._2266.
- H2O + Sphingomyelin <-> H+ + Ceramide + Phosphocholine in the cytosol. Sphingomyelin cholinephosphohydrolase (EC 3.1.4.12), encoded by 1590_._623_._peg_._2207.
- Neu5Ac + Cerebroside <-> H2O + GM4 in the cytosol. Acylneuraminyl hydrolase (EC 3.2.1.18), encoded by 1590_._623_._peg_._715.
- CDPcholine + Sphingoid <-> CMP + H+ + Sphingosyl-phosphocholine in the cytosol. CDPcholine:sphingosine cholinephosphotransferase (EC 2.7.8.10), encoded by 1590_._623_._peg_._1229.